Serinicoccus-marinus (paromita98/RECONSTRUCTION-OF-GENOME-SCALE-METABOLIC-MODEL): streptomycin biosynthesis
Organism: Serinicoccus marinus
5 reactions and 2 genes.

reaction | equation | compartment | EC | gene rule | PMID
alpha-D-Glucose 1-phosphate 1,6-phosphomutase | Glucose-1-phosphate ⇌ D-glucose-6-phosphate | cytosol | 5.4.2.2, 2.7.5.1 | NZ_CP043808_1_2279645_2281066 or NZ_CP043808_1_888447_889832 | -
D-Ribose 1,5-phosphomutase | Ribose 1-phosphate ⇌ ribose-5-phosphate | cytosol | 5.4.2.2, 2.7.5.1 | NZ_CP043808_1_2279645_2281066 or NZ_CP043808_1_888447_889832 | -
alpha-D-Hexose 1-phosphate 1,6-phosphomutase | alpha-D-Hexose 1-phosphate ⇌ alpha-D-Hexose 6-phosphate | cytosol | 5.4.2.2, 2.7.5.1 | NZ_CP043808_1_2279645_2281066 or NZ_CP043808_1_888447_889832 | -
alpha-D-glucose 1,6-phosphomutase | Glucose-1-phosphate ⇌ beta-D-Glucose 6-phosphate | cytosol | 5.4.2.2, 2.7.5.1 | NZ_CP043808_1_2279645_2281066 or NZ_CP043808_1_888447_889832 | -
D-Ribose 1,5-phosphomutase | Ribose 1-phosphate ⇌ alpha-D-Ribose 5-phosphate | cytosol | 5.4.2.2, 2.7.5.1 | NZ_CP043808_1_2279645_2281066 or NZ_CP043808_1_888447_889832 | -

Genes: NZ_CP043808_1_2279645_2281066, NZ_CP043808_1_888447_889832